Transport in Intestinimonas butyriciproducens
Subsystem of Intestinimonas_butyriciproducens_ER1_SEED_model (LuisSoares/MMinte), a genome-scale metabolic model of Intestinimonas butyriciproducens. It holds 86 reactions and 92 genes.
The model file names no subsystems; reactions are grouped by the subsystem or pathway that their identifiers have in BiGG, VMH, KEGG or MetaCyc, so a group may be only a fragment of its pathway.

1. Transport of dicarboxylates extracellular (rxn05561_c0), EC 2.A.56.-.-
   H+ [extracellular_0] + Fumarate [extracellular_0] ⇌ H+ [cytosol_0] + Fumarate [cytosol_0]
   Genes: fig|1297617.3.peg.3020

2. D galactose transport via ABC system (rxn05162_c0)
   H2O [cytosol_0] + ATP [cytosol_0] + Galactose [extracellular_0] → ADP [cytosol_0] + Phosphate [cytosol_0] + H+ [cytosol_0] + Galactose [cytosol_0]
   Genes: fig|1297617.3.peg.2312 and fig|1297617.3.peg.2313 and (fig|1297617.3.peg.2316 or fig|1297617.3.peg.2314)

3. Transport of succinate extracellular (rxn05654_c0), EC 2.A.56.-.-
   Succinate [extracellular_0] + H+ [extracellular_0] ⇌ Succinate [cytosol_0] + H+ [cytosol_0]
   Genes: fig|1297617.3.peg.3020

4. L-methionine R-oxide transport via ABC system (rxn05614_c0)
   H2O [cytosol_0] + ATP [cytosol_0] + L-methionine R-oxide [extracellular_0] → ADP [cytosol_0] + Phosphate [cytosol_0] + H+ [cytosol_0] + L-methionine R-oxide [cytosol_0]
   Genes: fig|1297617.3.peg.1866 and fig|1297617.3.peg.1865 and unknown gene

5. Lead (Pb+2) ABC transporter (rxn10344_c0)
   H2O [cytosol_0] + ATP [cytosol_0] + Pb [cytosol_0] → ADP [cytosol_0] + Phosphate [cytosol_0] + H+ [cytosol_0] + Pb [extracellular_0]
   Genes: fig|1297617.3.peg.2967 or fig|1297617.3.peg.162

6. oligopeptide transporting ATPase (rxn05542_c0), EC 3.6.3.23, 3.A.1.5.-
   H2O [cytosol_0] + ATP [cytosol_0] + L-alanylglycine [extracellular_0] → ADP [cytosol_0] + Phosphate [cytosol_0] + H+ [cytosol_0] + L-alanylglycine [cytosol_0]
   Genes: (fig|1297617.3.peg.2385 or fig|1297617.3.peg.3115 or fig|1297617.3.peg.3589 or fig|1297617.3.peg.3041 or fig|1297617.3.peg.2910 or fig|1297617.3.peg.2571 or fig|1297617.3.peg.360 or fig|1297617.3.peg.1774) or (fig|1297617.3.peg.3587 or fig|1297617.3.peg.2569) or (fig|1297617.3.peg.2570 or fig|1297617.3.peg.3588 or fig|1297617.3.peg.3114 or fig|1297617.3.peg.2384 or fig|1297617.3.peg.3042 or fig|1297617.3.peg.1775 or fig|1297617.3.peg.2911 or fig|1297617.3.peg.361) or (fig|1297617.3.peg.3045 or fig|1297617.3.peg.2914) or (fig|1297617.3.peg.364 or fig|1297617.3.peg.3585 or fig|1297617.3.peg.2572)

7. Dipeptide transport via ABC system (ala-thr) (rxn05545_c0), EC 3.A.1.5.-
   H2O [cytosol_0] + ATP [cytosol_0] + ala-L-Thr-L [extracellular_0] → ADP [cytosol_0] + Phosphate [cytosol_0] + H+ [cytosol_0] + ala-L-Thr-L [cytosol_0]
   Genes: (fig|1297617.3.peg.2385 or fig|1297617.3.peg.3115 or fig|1297617.3.peg.3589 or fig|1297617.3.peg.3041 or fig|1297617.3.peg.2910 or fig|1297617.3.peg.2571 or fig|1297617.3.peg.360 or fig|1297617.3.peg.1774) or (fig|1297617.3.peg.3587 or fig|1297617.3.peg.2569) or (fig|1297617.3.peg.2570 or fig|1297617.3.peg.3588 or fig|1297617.3.peg.3114 or fig|1297617.3.peg.2384 or fig|1297617.3.peg.3042 or fig|1297617.3.peg.1775 or fig|1297617.3.peg.2911 or fig|1297617.3.peg.361) or (fig|1297617.3.peg.3045 or fig|1297617.3.peg.2914) or (fig|1297617.3.peg.364 or fig|1297617.3.peg.3585 or fig|1297617.3.peg.2572)

8. phosphate ABC transporter permease protein (rxn11268_c0)
   PPi [cytosol_0] + H+ [cytosol_0] → PPi [extracellular_0] + H+ [extracellular_0]
   Genes: fig|1297617.3.peg.886

9. Dipeptide transport via ABC system (ala-glu) (rxn05541_c0), EC 3.A.1.5.-
   H2O [cytosol_0] + ATP [cytosol_0] + ala-L-glu-L [extracellular_0] → ADP [cytosol_0] + Phosphate [cytosol_0] + H+ [cytosol_0] + ala-L-glu-L [cytosol_0]
   Genes: (fig|1297617.3.peg.2385 or fig|1297617.3.peg.3115 or fig|1297617.3.peg.3589 or fig|1297617.3.peg.3041 or fig|1297617.3.peg.2910 or fig|1297617.3.peg.2571 or fig|1297617.3.peg.360 or fig|1297617.3.peg.1774) or (fig|1297617.3.peg.3587 or fig|1297617.3.peg.2569) or (fig|1297617.3.peg.2570 or fig|1297617.3.peg.3588 or fig|1297617.3.peg.3114 or fig|1297617.3.peg.2384 or fig|1297617.3.peg.3042 or fig|1297617.3.peg.1775 or fig|1297617.3.peg.2911 or fig|1297617.3.peg.361) or (fig|1297617.3.peg.3045 or fig|1297617.3.peg.2914) or (fig|1297617.3.peg.364 or fig|1297617.3.peg.3585 or fig|1297617.3.peg.2572)

10. Cadmium translocating P type ATPase (rxn05516_c0), EC 3.6.3.3, 3.6.3.46, 3.A.3.-.-
   H2O [cytosol_0] + ATP [cytosol_0] + Cd2+ [cytosol_0] → ADP [cytosol_0] + Phosphate [cytosol_0] + H+ [cytosol_0] + Cd2+ [extracellular_0]
   Genes: fig|1297617.3.peg.2967 or fig|1297617.3.peg.162

11. Cob(1)alamin transport via ABC system (rxn10147_c0), EC 3.6.3.33
   H2O [cytosol_0] + ATP [cytosol_0] + Cbl [extracellular_0] → ADP [cytosol_0] + Phosphate [cytosol_0] + H+ [cytosol_0] + Cbl [cytosol_0]
   Genes: unknown gene and fig|1297617.3.peg.961 and fig|1297617.3.peg.962 and fig|1297617.3.peg.964

12. ATP phosphohydrolase glycerol 3 phosphate importing (rxn05158_c0), EC 3.6.3.20, 7.6.2.j
   H2O [cytosol_0] + ATP [cytosol_0] + Glycerol-3-phosphate [extracellular_0] → ADP [cytosol_0] + Phosphate [cytosol_0] + H+ [cytosol_0] + Glycerol-3-phosphate [cytosol_0]
   Genes: fig|1297617.3.peg.1800

13. H2Ot5 (rxn05319_c0)
   H2O [cytosol_0] → H2O [extracellular_0]
   Genes: unknown gene

14. nonpolar amino acid transporting ATPase (rxn05161_c0), EC 3.6.3.22
   H2O [cytosol_0] + ATP [cytosol_0] + L-Leucine [extracellular_0] → ADP [cytosol_0] + Phosphate [cytosol_0] + H+ [cytosol_0] + L-Leucine [cytosol_0]
   Genes: (fig|1297617.3.peg.3481 or fig|1297617.3.peg.2660) or (fig|1297617.3.peg.3250 or fig|1297617.3.peg.3477) or (fig|1297617.3.peg.3479 or fig|1297617.3.peg.2662) or (fig|1297617.3.peg.3480 or fig|1297617.3.peg.2661) or (fig|1297617.3.peg.2663 or fig|1297617.3.peg.3478)

15. Branched chain amino acid:H+ symporter (Leucine) (rxn05243_c0)
   H+ [extracellular_0] + L-Leucine [extracellular_0] ⇌ H+ [cytosol_0] + L-Leucine [cytosol_0]
   Genes: fig|1297617.3.peg.969 or fig|1297617.3.peg.2659

16. chromate transport out via proton antiport (rxn05526_c0), EC 2.A.51.-.-
   H+ [extracellular_0] + chromate [cytosol_0] ⇌ H+ [cytosol_0] + chromate [extracellular_0]
   Genes: fig|1297617.3.peg.3575 or fig|1297617.3.peg.3576

17. oligopeptide transporting ATPase (rxn05539_c0), EC 3.6.3.23, 3.A.1.5.-
   H2O [cytosol_0] + ATP [cytosol_0] + Cys-Gly [extracellular_0] → ADP [cytosol_0] + Phosphate [cytosol_0] + H+ [cytosol_0] + Cys-Gly [cytosol_0]
   Genes: (fig|1297617.3.peg.2385 or fig|1297617.3.peg.3115 or fig|1297617.3.peg.3589 or fig|1297617.3.peg.3041 or fig|1297617.3.peg.2910 or fig|1297617.3.peg.2571 or fig|1297617.3.peg.360 or fig|1297617.3.peg.1774) or (fig|1297617.3.peg.3587 or fig|1297617.3.peg.2569) or (fig|1297617.3.peg.2570 or fig|1297617.3.peg.3588 or fig|1297617.3.peg.3114 or fig|1297617.3.peg.2384 or fig|1297617.3.peg.3042 or fig|1297617.3.peg.1775 or fig|1297617.3.peg.2911 or fig|1297617.3.peg.361) or (fig|1297617.3.peg.3045 or fig|1297617.3.peg.2914) or (fig|1297617.3.peg.364 or fig|1297617.3.peg.3585 or fig|1297617.3.peg.2572)

18. transport of (r)-3-hydroxybutanoate [extraorganism-cytosol](passive) (rxn12405_c0)
   (R)-3-Hydroxybutanoate [extracellular_0] ⇌ (R)-3-Hydroxybutanoate [cytosol_0]
   Genes: fig|1297617.3.peg.3524 or fig|1297617.3.peg.193 or fig|1297617.3.peg.2325 or fig|1297617.3.peg.1090

19. Ammonia transport via diffusion (rxn05466_c0)
   NH3 [extracellular_0] ⇌ NH3 [cytosol_0]
   Genes: fig|1297617.3.peg.1446

20. arginine/ornithine antiporter (rxn10131_c0)
   L-Arginine [extracellular_0] + Ornithine [cytosol_0] ⇌ L-Arginine [cytosol_0] + Ornithine [extracellular_0]
   Genes: fig|1297617.3.peg.757

21. iron (II) transport via ABC system (rxn05555_c0)
   H2O [cytosol_0] + ATP [cytosol_0] + Fe2+ [extracellular_0] → ADP [cytosol_0] + Phosphate [cytosol_0] + H+ [cytosol_0] + Fe2+ [cytosol_0]
   Genes: fig|1297617.3.peg.2307 or fig|1297617.3.peg.1514 or fig|1297617.3.peg.3188 or fig|1297617.3.peg.1505

22. oligopeptide transporting ATPase (rxn05535_c0), EC 3.6.3.23, 3.A.1.5.-
   H2O [cytosol_0] + ATP [cytosol_0] + Gly-Met [extracellular_0] → ADP [cytosol_0] + Phosphate [cytosol_0] + H+ [cytosol_0] + Gly-Met [cytosol_0]
   Genes: (fig|1297617.3.peg.2385 or fig|1297617.3.peg.3115 or fig|1297617.3.peg.3589 or fig|1297617.3.peg.3041 or fig|1297617.3.peg.2910 or fig|1297617.3.peg.2571 or fig|1297617.3.peg.360 or fig|1297617.3.peg.1774) or (fig|1297617.3.peg.3587 or fig|1297617.3.peg.2569) or (fig|1297617.3.peg.2570 or fig|1297617.3.peg.3588 or fig|1297617.3.peg.3114 or fig|1297617.3.peg.2384 or fig|1297617.3.peg.3042 or fig|1297617.3.peg.1775 or fig|1297617.3.peg.2911 or fig|1297617.3.peg.361) or (fig|1297617.3.peg.3045 or fig|1297617.3.peg.2914) or (fig|1297617.3.peg.364 or fig|1297617.3.peg.3585 or fig|1297617.3.peg.2572)

23. phosphate transporting ATPase (rxn05145_c0), EC 3.6.3.27, 3.A.1.7.-, 7.3.2.1
   H2O [cytosol_0] + ATP [cytosol_0] + Phosphate [extracellular_0] ⇌ ADP [cytosol_0] + 2 Phosphate [cytosol_0] + H+ [cytosol_0]
   Genes: fig|1297617.3.peg.1263 and fig|1297617.3.peg.1261 and fig|1297617.3.peg.1262 and fig|1297617.3.peg.1260

24. nonpolar amino acid transporting ATPase (rxn05219_c0), EC 3.6.3.22
   H2O [cytosol_0] + ATP [cytosol_0] + L-Methionine [extracellular_0] → ADP [cytosol_0] + Phosphate [cytosol_0] + L-Methionine [cytosol_0] + H+ [cytosol_0]
   Genes: fig|1297617.3.peg.1866 and fig|1297617.3.peg.1865 and unknown gene

25. zinc transport via ABC system (rxn05150_c0), EC 3.A.1.15.-, 7.2.2.s
   H2O [cytosol_0] + ATP [cytosol_0] + Zn2+ [extracellular_0] → ADP [cytosol_0] + Phosphate [cytosol_0] + Zn2+ [cytosol_0] + H+ [cytosol_0]
   Genes: unknown gene and fig|1297617.3.peg.1840 and unknown gene

26. oligopeptide transporting ATPase (rxn05533_c0), EC 3.6.3.23, 3.A.1.5.-
   H2O [cytosol_0] + ATP [cytosol_0] + ala-L-asp-L [extracellular_0] → ADP [cytosol_0] + Phosphate [cytosol_0] + H+ [cytosol_0] + ala-L-asp-L [cytosol_0]
   Genes: (fig|1297617.3.peg.2385 or fig|1297617.3.peg.3115 or fig|1297617.3.peg.3589 or fig|1297617.3.peg.3041 or fig|1297617.3.peg.2910 or fig|1297617.3.peg.2571 or fig|1297617.3.peg.360 or fig|1297617.3.peg.1774) or (fig|1297617.3.peg.3587 or fig|1297617.3.peg.2569) or (fig|1297617.3.peg.2570 or fig|1297617.3.peg.3588 or fig|1297617.3.peg.3114 or fig|1297617.3.peg.2384 or fig|1297617.3.peg.3042 or fig|1297617.3.peg.1775 or fig|1297617.3.peg.2911 or fig|1297617.3.peg.361) or (fig|1297617.3.peg.3045 or fig|1297617.3.peg.2914) or (fig|1297617.3.peg.364 or fig|1297617.3.peg.3585 or fig|1297617.3.peg.2572)

27. Branched chain amino acid:H+ symporter (Isoleucine) (rxn05244_c0)
   H+ [extracellular_0] + L-Isoleucine [extracellular_0] ⇌ H+ [cytosol_0] + L-Isoleucine [cytosol_0]
   Genes: fig|1297617.3.peg.969 or fig|1297617.3.peg.2659

28. Gly-Phe ABC transporters (rxn12850_c0), EC 3.A.1.5.-
   H2O [cytosol_0] + ATP [cytosol_0] + Gly-Phe [extracellular_0] → ADP [cytosol_0] + Phosphate [cytosol_0] + H+ [cytosol_0] + Gly-Phe [cytosol_0]
   Genes: (fig|1297617.3.peg.2385 or fig|1297617.3.peg.3115 or fig|1297617.3.peg.3589 or fig|1297617.3.peg.3041 or fig|1297617.3.peg.2910 or fig|1297617.3.peg.2571 or fig|1297617.3.peg.360 or fig|1297617.3.peg.1774) or (fig|1297617.3.peg.3587 or fig|1297617.3.peg.2569) or (fig|1297617.3.peg.2570 or fig|1297617.3.peg.3588 or fig|1297617.3.peg.3114 or fig|1297617.3.peg.2384 or fig|1297617.3.peg.3042 or fig|1297617.3.peg.1775 or fig|1297617.3.peg.2911 or fig|1297617.3.peg.361) or (fig|1297617.3.peg.3045 or fig|1297617.3.peg.2914) or (fig|1297617.3.peg.364 or fig|1297617.3.peg.3585 or fig|1297617.3.peg.2572)

29. D methionine transport via ABC system (rxn05183_c0), EC 7.4.2.j
   H2O [cytosol_0] + ATP [cytosol_0] + D-Methionine [extracellular_0] → ADP [cytosol_0] + Phosphate [cytosol_0] + H+ [cytosol_0] + D-Methionine [cytosol_0]
   Genes: fig|1297617.3.peg.1866 and fig|1297617.3.peg.1865 and unknown gene

30. Gly-Cys ABC transporters (rxn12848_c0), EC 3.A.1.5.-
   H2O [cytosol_0] + ATP [cytosol_0] + Gly-Cys [extracellular_0] → ADP [cytosol_0] + Phosphate [cytosol_0] + H+ [cytosol_0] + Gly-Cys [cytosol_0]
   Genes: (fig|1297617.3.peg.2385 or fig|1297617.3.peg.3115 or fig|1297617.3.peg.3589 or fig|1297617.3.peg.3041 or fig|1297617.3.peg.2910 or fig|1297617.3.peg.2571 or fig|1297617.3.peg.360 or fig|1297617.3.peg.1774) or (fig|1297617.3.peg.3587 or fig|1297617.3.peg.2569) or (fig|1297617.3.peg.2570 or fig|1297617.3.peg.3588 or fig|1297617.3.peg.3114 or fig|1297617.3.peg.2384 or fig|1297617.3.peg.3042 or fig|1297617.3.peg.1775 or fig|1297617.3.peg.2911 or fig|1297617.3.peg.361) or (fig|1297617.3.peg.3045 or fig|1297617.3.peg.2914) or (fig|1297617.3.peg.364 or fig|1297617.3.peg.3585 or fig|1297617.3.peg.2572)

31. Xanthine ion-coupled transport (rxn05202_c0), EC 2.A.40.-.-
   H+ [extracellular_0] + XAN [extracellular_0] ⇌ H+ [cytosol_0] + XAN [cytosol_0]
   Genes: fig|1297617.3.peg.3303

32. oligopeptide transporting ATPase (rxn05547_c0), EC 3.6.3.23, 3.A.1.5.-
   H2O [cytosol_0] + ATP [cytosol_0] + Gly-Gln [extracellular_0] → ADP [cytosol_0] + Phosphate [cytosol_0] + H+ [cytosol_0] + Gly-Gln [cytosol_0]
   Genes: (fig|1297617.3.peg.2385 or fig|1297617.3.peg.3115 or fig|1297617.3.peg.3589 or fig|1297617.3.peg.3041 or fig|1297617.3.peg.2910 or fig|1297617.3.peg.2571 or fig|1297617.3.peg.360 or fig|1297617.3.peg.1774) or (fig|1297617.3.peg.3587 or fig|1297617.3.peg.2569) or (fig|1297617.3.peg.2570 or fig|1297617.3.peg.3588 or fig|1297617.3.peg.3114 or fig|1297617.3.peg.2384 or fig|1297617.3.peg.3042 or fig|1297617.3.peg.1775 or fig|1297617.3.peg.2911 or fig|1297617.3.peg.361) or (fig|1297617.3.peg.3045 or fig|1297617.3.peg.2914) or (fig|1297617.3.peg.364 or fig|1297617.3.peg.3585 or fig|1297617.3.peg.2572)

33. riboflavin transport in via proton symport (rxn05645_c0)
   H+ [extracellular_0] + Riboflavin [extracellular_0] ⇌ H+ [cytosol_0] + Riboflavin [cytosol_0]
   Genes: fig|1297617.3.peg.672

34. L arabinose transport via ABC system (rxn05173_c0)
   H2O [cytosol_0] + ATP [cytosol_0] + L-Arabinose [extracellular_0] → ADP [cytosol_0] + Phosphate [cytosol_0] + H+ [cytosol_0] + L-Arabinose [cytosol_0]
   Genes: fig|1297617.3.peg.2328

35. ATP phosphohydrolase disaccharide importing (rxn05608_c0), EC 3.6.3.18
   H2O [cytosol_0] + ATP [cytosol_0] + Amylotriose [extracellular_0] → ADP [cytosol_0] + Phosphate [cytosol_0] + H+ [cytosol_0] + Amylotriose [cytosol_0]
   Genes: fig|1297617.3.peg.3439 and unknown genes and fig|1297617.3.peg.3440

36. ATP phosphohydrolase vitamin B12 importing (rxn05515_c0), EC 3.6.3.33
   H2O [cytosol_0] + ATP [cytosol_0] + Vitamin B12r [extracellular_0] → ADP [cytosol_0] + Phosphate [cytosol_0] + H+ [cytosol_0] + Vitamin B12r [cytosol_0]
   Genes: fig|1297617.3.peg.961 and fig|1297617.3.peg.962 and fig|1297617.3.peg.964

37. Maltose-ABC transport (rxn05170_c0), EC 3.6.3.18, 3.6.3.19, 3.A.1.1.-
   H2O [cytosol_0] + ATP [cytosol_0] + Maltose [extracellular_0] → ADP [cytosol_0] + Phosphate [cytosol_0] + H+ [cytosol_0] + Maltose [cytosol_0]
   Genes: fig|1297617.3.peg.2328 or (fig|1297617.3.peg.3439 and unknown gene and fig|1297617.3.peg.3440)

38. acetoacetate transport via proton symport (rxn05484_c0)
   H+ [extracellular_0] + Acetoacetate [extracellular_0] ⇌ H+ [cytosol_0] + Acetoacetate [cytosol_0]
   Genes: fig|1297617.3.peg.3636

39. Butyrate transport via proton symport reversible (rxn05683_c0)
   H+ [extracellular_0] + Butyrate [extracellular_0] ⇌ H+ [cytosol_0] + Butyrate [cytosol_0]
   Genes: fig|1297617.3.peg.3636

40. L-lactate reversible transport via proton symport (rxn05602_c0)
   H+ [extracellular_0] + L-Lactate [extracellular_0] ⇌ H+ [cytosol_0] + L-Lactate [cytosol_0]
   Genes: fig|1297617.3.peg.2722

41. Inorganic phosphate transporter (rxn05312_c0), EC 2.A.20.-.-
   Phosphate [cytosol_0] + H+ [cytosol_0] → Phosphate [extracellular_0] + H+ [extracellular_0]
   Genes: fig|1297617.3.peg.886

42. formate transport in via proton symport (rxn05559_c0)
   Formate [extracellular_0] + H+ [extracellular_0] ⇌ Formate [cytosol_0] + H+ [cytosol_0]
   Genes: fig|1297617.3.peg.603

43. Gly-Try ABC transporters (rxn12851_c0), EC 3.A.1.5.-
   H2O [cytosol_0] + ATP [cytosol_0] + Gly-Tyr [extracellular_0] → ADP [cytosol_0] + Phosphate [cytosol_0] + H+ [cytosol_0] + Gly-Tyr [cytosol_0]
   Genes: (fig|1297617.3.peg.2385 or fig|1297617.3.peg.3115 or fig|1297617.3.peg.3589 or fig|1297617.3.peg.3041 or fig|1297617.3.peg.2910 or fig|1297617.3.peg.2571 or fig|1297617.3.peg.360 or fig|1297617.3.peg.1774) or (fig|1297617.3.peg.3587 or fig|1297617.3.peg.2569) or (fig|1297617.3.peg.2570 or fig|1297617.3.peg.3588 or fig|1297617.3.peg.3114 or fig|1297617.3.peg.2384 or fig|1297617.3.peg.3042 or fig|1297617.3.peg.1775 or fig|1297617.3.peg.2911 or fig|1297617.3.peg.361) or (fig|1297617.3.peg.3045 or fig|1297617.3.peg.2914) or (fig|1297617.3.peg.364 or fig|1297617.3.peg.3585 or fig|1297617.3.peg.2572)

44. ATP phosphohydrolase ferric ion transporting (rxn05195_c0), EC 3.6.3.30, 7.2.2.e
   H2O [cytosol_0] + ATP [cytosol_0] + fe3 [extracellular_0] → ADP [cytosol_0] + Phosphate [cytosol_0] + H+ [cytosol_0] + fe3 [cytosol_0]
   Genes: unknown gene

45. Proton sodium antiport (rxn05209_c0)
   H+ [cytosol_0] + Na+ [extracellular_0] ⇌ H+ [extracellular_0] + Na+ [cytosol_0]
   Genes: (fig|1297617.3.peg.1802 or fig|1297617.3.peg.2608 or fig|1297617.3.peg.1803) or ((fig|1297617.3.peg.1501 or fig|1297617.3.peg.863) and (fig|1297617.3.peg.1802 or fig|1297617.3.peg.2608 or fig|1297617.3.peg.1803))

46. cobalt transport in/out via permease (no H+) (rxn10474_c0)
   Co2+ [cytosol_0] ⇌ Co2+ [extracellular_0]
   Genes: fig|1297617.3.peg.48

47. L-methionine S-oxide transport via ABC system (rxn05613_c0)
   H2O [cytosol_0] + ATP [cytosol_0] + L-Methionine S-oxide [extracellular_0] → ADP [cytosol_0] + Phosphate [cytosol_0] + H+ [cytosol_0] + L-Methionine S-oxide [cytosol_0]
   Genes: fig|1297617.3.peg.1866 and fig|1297617.3.peg.1865 and unknown gene

48. Mercury (Hg+2) ABC transporter (rxn10343_c0)
   H2O [cytosol_0] + ATP [cytosol_0] + Hg2+ [cytosol_0] → ADP [cytosol_0] + Phosphate [cytosol_0] + H+ [cytosol_0] + Hg2+ [extracellular_0]
   Genes: fig|1297617.3.peg.2967 or fig|1297617.3.peg.162

49. oligopeptide transporting ATPase (rxn05544_c0), EC 3.6.3.23, 3.A.1.5.-
   H2O [cytosol_0] + ATP [cytosol_0] + Ala-Leu [extracellular_0] → ADP [cytosol_0] + Phosphate [cytosol_0] + H+ [cytosol_0] + Ala-Leu [cytosol_0]
   Genes: (fig|1297617.3.peg.2385 or fig|1297617.3.peg.3115 or fig|1297617.3.peg.3589 or fig|1297617.3.peg.3041 or fig|1297617.3.peg.2910 or fig|1297617.3.peg.2571 or fig|1297617.3.peg.360 or fig|1297617.3.peg.1774) or (fig|1297617.3.peg.3587 or fig|1297617.3.peg.2569) or (fig|1297617.3.peg.2570 or fig|1297617.3.peg.3588 or fig|1297617.3.peg.3114 or fig|1297617.3.peg.2384 or fig|1297617.3.peg.3042 or fig|1297617.3.peg.1775 or fig|1297617.3.peg.2911 or fig|1297617.3.peg.361) or (fig|1297617.3.peg.3045 or fig|1297617.3.peg.2914) or (fig|1297617.3.peg.364 or fig|1297617.3.peg.3585 or fig|1297617.3.peg.2572)

50. ethanolamine transport in/out via proton symport (rxn05551_c0), EC 2.A.3.5.-
   H+ [extracellular_0] + Aminoethanol [extracellular_0] ⇌ H+ [cytosol_0] + Aminoethanol [cytosol_0]
   Genes: fig|1297617.3.peg.1280 or fig|1297617.3.peg.3619

51. oligopeptide transporting ATPase (rxn05537_c0), EC 3.6.3.23
   H2O [cytosol_0] + ATP [cytosol_0] + gly-asp-L [extracellular_0] → ADP [cytosol_0] + Phosphate [cytosol_0] + H+ [cytosol_0] + gly-asp-L [cytosol_0]
   Genes: (fig|1297617.3.peg.2385 or fig|1297617.3.peg.3115 or fig|1297617.3.peg.3589 or fig|1297617.3.peg.3041 or fig|1297617.3.peg.2910 or fig|1297617.3.peg.2571 or fig|1297617.3.peg.360 or fig|1297617.3.peg.1774) or (fig|1297617.3.peg.3587 or fig|1297617.3.peg.2569) or (fig|1297617.3.peg.2570 or fig|1297617.3.peg.3588 or fig|1297617.3.peg.3114 or fig|1297617.3.peg.2384 or fig|1297617.3.peg.3042 or fig|1297617.3.peg.1775 or fig|1297617.3.peg.2911 or fig|1297617.3.peg.361) or (fig|1297617.3.peg.3045 or fig|1297617.3.peg.2914) or (fig|1297617.3.peg.364 or fig|1297617.3.peg.3585 or fig|1297617.3.peg.2572)

52. phosphate transport inout via three Na symporter (rxn05313_c0), EC 2.A.58.-.-
   Phosphate [extracellular_0] + 3 Na+ [extracellular_0] ⇌ Phosphate [cytosol_0] + 3 Na+ [cytosol_0]
   Genes: fig|1297617.3.peg.1991 or fig|1297617.3.peg.1753

53. Dipeptide transport via ABC system (gly-pro-L) (rxn05538_c0), EC 3.A.1.5.-
   H2O [cytosol_0] + ATP [cytosol_0] + gly-pro-L [extracellular_0] → ADP [cytosol_0] + Phosphate [cytosol_0] + H+ [cytosol_0] + gly-pro-L [cytosol_0]
   Genes: (fig|1297617.3.peg.2385 or fig|1297617.3.peg.3115 or fig|1297617.3.peg.3589 or fig|1297617.3.peg.3041 or fig|1297617.3.peg.2910 or fig|1297617.3.peg.2571 or fig|1297617.3.peg.360 or fig|1297617.3.peg.1774) or (fig|1297617.3.peg.3587 or fig|1297617.3.peg.2569) or (fig|1297617.3.peg.2570 or fig|1297617.3.peg.3588 or fig|1297617.3.peg.3114 or fig|1297617.3.peg.2384 or fig|1297617.3.peg.3042 or fig|1297617.3.peg.1775 or fig|1297617.3.peg.2911 or fig|1297617.3.peg.361) or (fig|1297617.3.peg.3045 or fig|1297617.3.peg.2914) or (fig|1297617.3.peg.364 or fig|1297617.3.peg.3585 or fig|1297617.3.peg.2572)

54. maltohexaose transport via ABC system (rxn10174_c0)
   H2O [cytosol_0] + ATP [cytosol_0] + Maltohexaose [extracellular_0] → ADP [cytosol_0] + Phosphate [cytosol_0] + H+ [cytosol_0] + Maltohexaose [cytosol_0]
   Genes: fig|1297617.3.peg.3439 or fig|1297617.3.peg.3440

55. Gly-Leu ABC transporters (rxn12849_c0), EC 3.A.1.5.-
   H2O [cytosol_0] + ATP [cytosol_0] + Gly-Leu [extracellular_0] → ADP [cytosol_0] + Phosphate [cytosol_0] + H+ [cytosol_0] + Gly-Leu [cytosol_0]
   Genes: (fig|1297617.3.peg.2385 or fig|1297617.3.peg.3115 or fig|1297617.3.peg.3589 or fig|1297617.3.peg.3041 or fig|1297617.3.peg.2910 or fig|1297617.3.peg.2571 or fig|1297617.3.peg.360 or fig|1297617.3.peg.1774) or (fig|1297617.3.peg.3587 or fig|1297617.3.peg.2569) or (fig|1297617.3.peg.2570 or fig|1297617.3.peg.3588 or fig|1297617.3.peg.3114 or fig|1297617.3.peg.2384 or fig|1297617.3.peg.3042 or fig|1297617.3.peg.1775 or fig|1297617.3.peg.2911 or fig|1297617.3.peg.361) or (fig|1297617.3.peg.3045 or fig|1297617.3.peg.2914) or (fig|1297617.3.peg.364 or fig|1297617.3.peg.3585 or fig|1297617.3.peg.2572)

56. nonpolar amino acid transporting ATPase (rxn05179_c0), EC 3.6.3.22
   H2O [cytosol_0] + ATP [cytosol_0] + L-Isoleucine [extracellular_0] → ADP [cytosol_0] + Phosphate [cytosol_0] + H+ [cytosol_0] + L-Isoleucine [cytosol_0]
   Genes: (fig|1297617.3.peg.3481 or fig|1297617.3.peg.2660) or (fig|1297617.3.peg.3250 or fig|1297617.3.peg.3477) or (fig|1297617.3.peg.3479 or fig|1297617.3.peg.2662) or (fig|1297617.3.peg.3480 or fig|1297617.3.peg.2661) or (fig|1297617.3.peg.2663 or fig|1297617.3.peg.3478)

57. Biotin ABC transporter (rxn05223_c0)
   H2O [cytosol_0] + ATP [cytosol_0] + BIOT [extracellular_0] → ADP [cytosol_0] + Phosphate [cytosol_0] + H+ [cytosol_0] + BIOT [cytosol_0]
   Genes: fig|1297617.3.peg.3362

58. potassium transport out via proton antiport (rxn05596_c0), EC 2.A.37.-.-
   H+ [extracellular_0] + K+ [cytosol_0] ⇌ H+ [cytosol_0] + K+ [extracellular_0]
   Genes: fig|1297617.3.peg.1454 or fig|1297617.3.peg.1847 or (fig|1297617.3.peg.1848 or fig|1297617.3.peg.1455)

59. O2 transport via diffusion (rxn05468_c0)
   O2 [extracellular_0] ⇌ O2 [cytosol_0]
   Genes: unknown gene

60. Vitamin ABC transport (rxn05187_c0)
   H2O [cytosol_0] + ATP [cytosol_0] + Vitamin B12 [extracellular_0] → ADP [cytosol_0] + Phosphate [cytosol_0] + H+ [cytosol_0] + Vitamin B12 [cytosol_0]
   Genes: fig|1297617.3.peg.961 and fig|1297617.3.peg.962 and fig|1297617.3.peg.964

61. Dipeptide transport via ABC system (gly-glu) (rxn05534_c0)
   H2O [cytosol_0] + ATP [cytosol_0] + gly-glu-L [extracellular_0] → ADP [cytosol_0] + Phosphate [cytosol_0] + H+ [cytosol_0] + gly-glu-L [cytosol_0]
   Genes: (fig|1297617.3.peg.2385 or fig|1297617.3.peg.3115 or fig|1297617.3.peg.3589 or fig|1297617.3.peg.3041 or fig|1297617.3.peg.2910 or fig|1297617.3.peg.2571 or fig|1297617.3.peg.360 or fig|1297617.3.peg.1774) or (fig|1297617.3.peg.3587 or fig|1297617.3.peg.2569) or (fig|1297617.3.peg.2570 or fig|1297617.3.peg.3588 or fig|1297617.3.peg.3114 or fig|1297617.3.peg.2384 or fig|1297617.3.peg.3042 or fig|1297617.3.peg.1775 or fig|1297617.3.peg.2911 or fig|1297617.3.peg.361) or (fig|1297617.3.peg.3045 or fig|1297617.3.peg.2914) or (fig|1297617.3.peg.364 or fig|1297617.3.peg.3585 or fig|1297617.3.peg.2572)

62. L-valine transport in via proton symport (rxn05669_c0)
   H+ [extracellular_0] + L-Valine [extracellular_0] ⇌ H+ [cytosol_0] + L-Valine [cytosol_0]
   Genes: fig|1297617.3.peg.969 or fig|1297617.3.peg.2659

63. oligopeptide transporting ATPase (rxn05540_c0), EC 3.6.3.23, 3.A.1.5.-
   H2O [cytosol_0] + ATP [cytosol_0] + Ala-Gln [extracellular_0] → ADP [cytosol_0] + Phosphate [cytosol_0] + H+ [cytosol_0] + Ala-Gln [cytosol_0]
   Genes: (fig|1297617.3.peg.2385 or fig|1297617.3.peg.3115 or fig|1297617.3.peg.3589 or fig|1297617.3.peg.3041 or fig|1297617.3.peg.2910 or fig|1297617.3.peg.2571 or fig|1297617.3.peg.360 or fig|1297617.3.peg.1774) or (fig|1297617.3.peg.3587 or fig|1297617.3.peg.2569) or (fig|1297617.3.peg.2570 or fig|1297617.3.peg.3588 or fig|1297617.3.peg.3114 or fig|1297617.3.peg.2384 or fig|1297617.3.peg.3042 or fig|1297617.3.peg.1775 or fig|1297617.3.peg.2911 or fig|1297617.3.peg.361) or (fig|1297617.3.peg.3045 or fig|1297617.3.peg.2914) or (fig|1297617.3.peg.364 or fig|1297617.3.peg.3585 or fig|1297617.3.peg.2572)

64. Uracil permease (rxn05197_c0), EC 2.A.40.-.-
   H+ [extracellular_0] + Uracil [extracellular_0] ⇌ H+ [cytosol_0] + Uracil [cytosol_0]
   Genes: fig|1297617.3.peg.2945

65. ATP phosphohydrolase polar amino acid importing (rxn05155_c0), EC 3.6.3.21, 7.4.2.1
   H2O [cytosol_0] + ATP [cytosol_0] + L-Glutamine [extracellular_0] → ADP [cytosol_0] + Phosphate [cytosol_0] + L-Glutamine [cytosol_0] + H+ [cytosol_0]
   Genes: unknown genes and fig|1297617.3.peg.2575

66. Dipeptide transport via ABC system (met-ala) (rxn05536_c0), EC 3.A.1.5.-
   H2O [cytosol_0] + ATP [cytosol_0] + met-L-ala-L [extracellular_0] → ADP [cytosol_0] + Phosphate [cytosol_0] + H+ [cytosol_0] + met-L-ala-L [cytosol_0]
   Genes: (fig|1297617.3.peg.2385 or fig|1297617.3.peg.3115 or fig|1297617.3.peg.3589 or fig|1297617.3.peg.3041 or fig|1297617.3.peg.2910 or fig|1297617.3.peg.2571 or fig|1297617.3.peg.360 or fig|1297617.3.peg.1774) or (fig|1297617.3.peg.3587 or fig|1297617.3.peg.2569) or (fig|1297617.3.peg.2570 or fig|1297617.3.peg.3588 or fig|1297617.3.peg.3114 or fig|1297617.3.peg.2384 or fig|1297617.3.peg.3042 or fig|1297617.3.peg.1775 or fig|1297617.3.peg.2911 or fig|1297617.3.peg.361) or (fig|1297617.3.peg.3045 or fig|1297617.3.peg.2914) or (fig|1297617.3.peg.364 or fig|1297617.3.peg.3585 or fig|1297617.3.peg.2572)

67. nonpolar amino acid transporting ATPase (rxn05168_c0), EC 3.6.3.22
   H2O [cytosol_0] + ATP [cytosol_0] + L-Valine [extracellular_0] → ADP [cytosol_0] + Phosphate [cytosol_0] + H+ [cytosol_0] + L-Valine [cytosol_0]
   Genes: (fig|1297617.3.peg.3481 or fig|1297617.3.peg.2660) or (fig|1297617.3.peg.3250 or fig|1297617.3.peg.3477) or (fig|1297617.3.peg.3479 or fig|1297617.3.peg.2662) or (fig|1297617.3.peg.3480 or fig|1297617.3.peg.2661) or (fig|1297617.3.peg.2663 or fig|1297617.3.peg.3478)

68. Dipeptide transport via ABC system (gly-asn) (rxn05546_c0), EC 3.A.1.5.-
   H2O [cytosol_0] + ATP [cytosol_0] + gly-asn-L [extracellular_0] → ADP [cytosol_0] + Phosphate [cytosol_0] + H+ [cytosol_0] + gly-asn-L [cytosol_0]
   Genes: (fig|1297617.3.peg.2385 or fig|1297617.3.peg.3115 or fig|1297617.3.peg.3589 or fig|1297617.3.peg.3041 or fig|1297617.3.peg.2910 or fig|1297617.3.peg.2571 or fig|1297617.3.peg.360 or fig|1297617.3.peg.1774) or (fig|1297617.3.peg.3587 or fig|1297617.3.peg.2569) or (fig|1297617.3.peg.2570 or fig|1297617.3.peg.3588 or fig|1297617.3.peg.3114 or fig|1297617.3.peg.2384 or fig|1297617.3.peg.3042 or fig|1297617.3.peg.1775 or fig|1297617.3.peg.2911 or fig|1297617.3.peg.361) or (fig|1297617.3.peg.3045 or fig|1297617.3.peg.2914) or (fig|1297617.3.peg.364 or fig|1297617.3.peg.3585 or fig|1297617.3.peg.2572)

69. oligopeptide transporting ATPase (rxn05543_c0), EC 3.6.3.23, 3.A.1.5.-
   H2O [cytosol_0] + ATP [cytosol_0] + Ala-His [extracellular_0] → ADP [cytosol_0] + Phosphate [cytosol_0] + H+ [cytosol_0] + Ala-His [cytosol_0]
   Genes: (fig|1297617.3.peg.2385 or fig|1297617.3.peg.3115 or fig|1297617.3.peg.3589 or fig|1297617.3.peg.3041 or fig|1297617.3.peg.2910 or fig|1297617.3.peg.2571 or fig|1297617.3.peg.360 or fig|1297617.3.peg.1774) or (fig|1297617.3.peg.3587 or fig|1297617.3.peg.2569) or (fig|1297617.3.peg.2570 or fig|1297617.3.peg.3588 or fig|1297617.3.peg.3114 or fig|1297617.3.peg.2384 or fig|1297617.3.peg.3042 or fig|1297617.3.peg.1775 or fig|1297617.3.peg.2911 or fig|1297617.3.peg.361) or (fig|1297617.3.peg.3045 or fig|1297617.3.peg.2914) or (fig|1297617.3.peg.364 or fig|1297617.3.peg.3585 or fig|1297617.3.peg.2572)

70. L lysine transport out via proton antiport reversible (rxn05305_c0)
   L-Lysine [cytosol_0] + H+ [extracellular_0] ⇌ L-Lysine [extracellular_0] + H+ [cytosol_0]
   Genes: fig|1297617.3.peg.1660

71. CO2 transporter via diffusion (rxn05467_c0)
   CO2 [extracellular_0] ⇌ CO2 [cytosol_0]
   Genes: unknown gene

72. D-Glucose-ABC transport (rxn05147_c0), EC 7.5.2.-
   H2O [cytosol_0] + ATP [cytosol_0] + D-Glucose [extracellular_0] → ADP [cytosol_0] + Phosphate [cytosol_0] + D-Glucose [cytosol_0] + H+ [cytosol_0]
   Genes: fig|1297617.3.peg.2328

73. sulfate transport in via proton symport (rxn05651_c0), EC 2.A.53.-.-
   H+ [extracellular_0] + Sulfate [extracellular_0] → H+ [cytosol_0] + Sulfate [cytosol_0]
   Genes: unknown gene

74. Trimetaphosphate transport in via proton symport (rxn05722_c0)
   H+ [extracellular_0] + Thiamine phosphate [extracellular_0] → H+ [cytosol_0] + Thiamine phosphate [cytosol_0]
   Genes: unknown gene

75. folate transport via proton simport (rxn05255_c0)
   H+ [extracellular_0] + Folate [extracellular_0] → H+ [cytosol_0] + Folate [cytosol_0]
   Genes: unknown gene

76. Nicotinate transport Plasma membrane (rxn05310_c0)
   Niacin [extracellular_0] → Niacin [cytosol_0]
   Genes: unknown gene

77. h2s transport (diffusion) (rxn10541_c0)
   H2S [extracellular_0] → H2S [cytosol_0]
   Genes: unknown gene

78. Heme transport via ABC system (rxn05148_c0)
   Heme [extracellular_0] + H2O [cytosol_0] + ATP [cytosol_0] → H+ [cytosol_0] + Heme [cytosol_0] + Phosphate [cytosol_0] + ADP [cytosol_0]
   Genes: unknown gene

79. chlorideion transport out via diffusion (rxn10473_c0)
   Cl- [extracellular_0] → Cl- [cytosol_0]
   Genes: unknown gene

80. Pantothenate sodium symporter (rxn10180_c0)
   PAN [extracellular_0] + Na+ [extracellular_0] → Na+ [cytosol_0] + PAN [cytosol_0]
   Genes: unknown gene

81. calcium transport in/out via proton antiporter (rxn05514_c0), EC 2.A.19.-.-
   H+ [cytosol_0] + Ca2+ [extracellular_0] → H+ [extracellular_0] + Ca2+ [cytosol_0]
   Genes: unknown gene

82. manganese transport in via proton symport (rxn05618_c0), EC 2.A.55.-.-
   H+ [extracellular_0] + Mn2+ [extracellular_0] → H+ [cytosol_0] + Mn2+ [cytosol_0]
   Genes: unknown gene

83. Copper transport via ABC system (rxn10481_c0)
   H2O [cytosol_0] + ATP [cytosol_0] + Cu2+ [extracellular_0] → ADP [cytosol_0] + Phosphate [cytosol_0] + Cu2+ [cytosol_0] + H+ [cytosol_0]
   Genes: fig|1297617.3.peg.2967 or fig|1297617.3.peg.162

84. Copper transporting ATPase (rxn05528_c0), EC 3.6.3.-, 3.6.3.4, 3.A.3.-.-
   H2O [cytosol_0] + ATP [cytosol_0] + Cu2+ [cytosol_0] → ADP [cytosol_0] + Phosphate [cytosol_0] + Cu2+ [extracellular_0] + H+ [cytosol_0]
   Genes: fig|1297617.3.peg.2967 or fig|1297617.3.peg.162

85. Mg2 importing ATPase (rxn10571_c0), EC 3.6.3.2, 7.2.2.m
   H2O [cytosol_0] + ATP [cytosol_0] + Mg [extracellular_0] → ADP [cytosol_0] + Phosphate [cytosol_0] + H+ [cytosol_0] + Mg [cytosol_0]
   Genes: unknown gene

86. magnesium transport in/out via permease (no H+) (rxn05616_c0), EC 1.A.35.-.-
   Mg [cytosol_0] ⇌ Mg [extracellular_0]
   Genes: fig|1297617.3.peg.48